glycine biosynthesis II in an organism or community that the file does not name
Subsystem of output_orthofinder_from_ec042 (PaulineGHG/aucomana), a genome-scale metabolic model of an organism or community that the file does not name. It holds 3 reactions and 4 genes.

1. glycine dehydrogenase [decarboxylating] (GCVP-RXN)
   glycine + H+ + a [glycine-cleavage complex H protein] N6-[(R)-lipoyl]-L-lysine ⇌ a [glycine-cleavage complex H protein] N6-aminomethyldihydrolipoyl-L-lysine + CO2  (cytosol)
   Genes: (SF2889) or (SF2890) or (SF2891)

2. aminomethyltransferase (glycine cleavage system protein) (GCVT-RXN)
   a [glycine-cleavage complex H protein] N6-aminomethyldihydrolipoyl-L-lysine + a tetrahydrofolate ⇌ a [glycine-cleavage complex H protein] N6-dihydrolipoyl-L-lysine + a 5,10-methylenetetrahydrofolate + ammonium  (cytosol)
   Genes: (SF2890) or (SF2891)

3. dihydrolipoyl dehydrogenase (E3 component of pyruvate and 2-oxoglutarate dehydrogenase complexes) (RXN-8629)
   a [glycine-cleavage complex H protein] N6-dihydrolipoyl-L-lysine + NAD+ ⇌ a [glycine-cleavage complex H protein] N6-[(R)-lipoyl]-L-lysine + NADH + H+  (cytosol)
   Genes: (SF2890) or (SF0113) or (SF2891)

Genes: SF2889, SF2890, SF2891, SF0113